Leaf272 (apachecolab/GEM-Generation-Pipeline): Alanine and aspartate metabolism
Organism: an organism or community that the file does not name
8 reactions and 8 genes.

reaction | equation | compartment | EC | gene rule | PMID
ALAD_L: L-alanine dehydrogenase | L-Alanine + H_2O + NAD+ → H+ + NADH + Ammonium + Pyruvate | cytosol | 1.4.1.1 | WP_055964846.1 | -
ALAR: Alanine racemase | L-Alanine ⇌ D-Alanine | cytosol | 5.1.1.1 | WP_056575498.1 or WP_056576363.1 | -
ARGSL: Argininosuccinate lyase | N(omega)-(L-Arginino)succinate ⇌ L-Arginine + Fumarate | cytosol | 4.3.2.1 | WP_055970358.1 or WP_082480849.1 | -
ARGSS: Argininosuccinate synthase | L-Aspartate + ATP + L-Citrulline → AMP + N(omega)-(L-Arginino)succinate + H+ + Diphosphate | cytosol | 6.3.4.5 | WP_055970358.1 | -
ASNN: L-asparaginase | L-Asparagine + H_2O → L-Aspartate + Ammonium | cytosol | 3.5.1.1, 3.5.1.38, 3.5.5.4 | WP_082480335.1 | -
ASPT: L-aspartase | L-Aspartate → Fumarate + Ammonium | cytosol | 4.3.1.1 | WP_056576816.1 | -
ASPTA: Aspartate transaminase | 2-Oxoglutarate + L-Aspartate ⇌ L-Glutamate + Oxaloacetate | cytosol | 2.6.1.1 | WP_055965783.1 | -
ASNS2: Asparagine synthetase | L-Aspartate + ATP + Ammonium → AMP + L-Asparagine + H+ + Diphosphate | cytosol | 6.3.1.1, 6.3.5.4 | - | -